One subsystem of Path2Models BMID000000142619, a genome-scale metabolic model of Mycobacterium smegmatis JS623: 14 reactions and 11 genes.
The model assigns no subsystems; reactions are grouped by the KEGG pathway of their KEGG reaction, so a group may be only a fragment of its pathway. Arrows are two-way because the pipeline did not curate directions.

- H(+) + UDP-N-acetylmuramoyl-L-alanyl-D-glutamyl-6-carboxy-L-lysyl-D-alanyl-D-alanine + ADP + phosphate ⇌ UDP-N-acetylmuramoyl-L-alanyl-D-gamma-glutamyl-meso-2,6-diaminoheptanedioate(4-) + ATP + D-alanyl-D-alanine in the intracellular. UDP-N-acetylmuramoyl-L-alanyl-D-glutamyl-meso-2,6-diaminoheptanedioate:D-alanyl-D-alanine ligase(ADP-forming) (EC 6.3.2.10, 6.3.2.15), encoded by Mycsm_03865.
- H(+) + D-alanyl-D-alanine + ADP + phosphate ⇌ 2 D-alanine zwitterion + ATP in the intracellular. D-alanine:D-alanine ligase (ADP-forming) (EC 6.3.2.4), encoded by Mycsm_02265.
- H(+) + ADP + UDP-N-acetyl-alpha-D-muramoyl-L-alanyl-gamma-D-glutamyl-L-lysyl-D-alanyl-D-alanine + phosphate ⇌ ATP + D-alanyl-D-alanine + UDP-N-acetylmuramoyl-L-alanyl-D-gamma-glutamyl-L-lysine(3-) in the intracellular. UDP-N-acetylmuramoyl-L-alanyl-D-glutamyl-L-lysine:alanyl-D-alanine ligase (ADP-forming) (EC 6.3.2.10), encoded by Mycsm_03865.
- H(+) + UDP-N-acetylmuramoyl-L-alanyl-D-gamma-glutamyl-meso-2,6-diaminoheptanedioate(4-) + ADP + phosphate ⇌ ATP + meso-2,6-diaminopimelic acid dizwitterion + UDP-N-acetylmuramoyl-L-alanyl-D-glutamate(4-) in the intracellular. UDP-N-acetylmuramoyl-L-alanyl-D-glutamate:(L)-meso-2,6-diaminoheptanedioate gamma-ligase (ADP-forming) (EC 6.3.2.13), encoded by Mycsm_03866.
- H(+) + ADP + phosphate + UDP-N-acetylmuramoyl-L-alanyl-D-glutamate(4-) ⇌ UDP-N-acetylmuramoyl-L-alaninate(3-) + ATP + D-glutamate in the intracellular. UDP-N-acetylmuramoyl-L-alanine:D-glutamate ligase(ADP-forming) (EC 6.3.2.9), encoded by Mycsm_03863.
- H(+) + UDP-N-acetylmuramoyl-L-alaninate(3-) + ADP + phosphate ⇌ ATP + L-alanine zwitterion + UDP-N-acetyl-alpha-D-muramate in the intracellular. UDP-N-acetylmuramate:L-alanine ligase (ADP-forming) (EC 6.3.2.8), encoded by Mycsm_03860.
- H(+) + NADH(2-) + UDP-N-acetyl-3-O-(1-carboxylatovinyl)-alpha-D-glucosamine ⇌ UDP-N-acetyl-alpha-D-muramate + NAD(+) in the intracellular. UDP-N-acetylmuramate:NADP+ oxidoreductase (EC 1.1.1.158), encoded by Mycsm_00539.
- H(+) + UDP-N-acetyl-3-O-(1-carboxylatovinyl)-alpha-D-glucosamine + NADPH ⇌ NADP(+) + UDP-N-acetyl-alpha-D-muramate in the intracellular. UDP-N-acetylmuramate:NADP+ oxidoreductase (EC 1.1.1.158), encoded by Mycsm_00539.
- H2O + Undecaprenyl diphosphate ⇌ H(+) + ditrans,octacis-undecaprenyl phosphate + phosphate in the intracellular. undecaprenyl-diphosphate phosphohydrolase (EC 3.6.1.27), encoded by Mycsm_00487 or Mycsm_03814.
- undecaprenyldiphosphonato-N-acetylmuramoyl-L-alanyl-D-gamma-glutamyl-L-lysyl-D-alanyl-D-alanine + UMP(2-) ⇌ UDP-N-acetyl-alpha-D-muramoyl-L-alanyl-gamma-D-glutamyl-L-lysyl-D-alanyl-D-alanine + ditrans,octacis-undecaprenyl phosphate in the intracellular. UDPMurAc(oyl-L-Ala-D-gamma-Glu-L-Lys-D-Ala-D-Ala):undecaprenyl-phosphate phospho-N-acetylmuramoyl-pentapeptide-transferase (EC 2.7.8.13), encoded by Mycsm_03864.
- UDP-N-acetylmuramoyl-L-alanyl-D-glutamyl-6-carboxy-L-lysyl-D-alanyl-D-alanine + ditrans,octacis-undecaprenyl phosphate ⇌ N-acetylmuramoyl-L-alanyl-D-glutamyl-meso-2,6-diaminopimelyl-D-alanyl-D-alanine-diphosphoundecaprenol + UMP(2-) in the intracellular. UDP-N-acetylmuramoyl-L-alanyl-gamma-D-glutamyl-meso-2,6-diaminopimeloyl-D-alanyl-D-alanine:undecaprenyl-phosphate phospho-N-acetylmuramoyl-pentapeptide-transferase (EC 2.7.8.13), encoded by Mycsm_03864.
- H(+) + N-acetylmuramoyl-L-alanyl-D-glutamyl-meso-2,6-diaminopimelyl-D-alanyl-D-alanine-diphosphoundecaprenyl-N-acetylglucosamine + UDP ⇌ N-acetylmuramoyl-L-alanyl-D-glutamyl-meso-2,6-diaminopimelyl-D-alanyl-D-alanine-diphosphoundecaprenol + UDP-N-acetyl-alpha-D-glucosamine(2-) in the intracellular. UDP-N-acetyl-D-glucosamine:undecaprenyl-diphospho-N-acetylmuramoyl-L-alanyl-gamma-D-glutamyl-meso-2,6-diaminopimeloyl-D-alanyl-D-alanine 4-beta-N-acetylglucosaminlytransferase (EC 2.4.1.227), encoded by Mycsm_03861.
- UDP-N-acetyl-alpha-D-glucosamine(2-) + phosphoenolpyruvate ⇌ UDP-N-acetyl-3-O-(1-carboxylatovinyl)-alpha-D-glucosamine + phosphate in the intracellular. Phosphoenolpyruvate:UDP-N-acetyl-D-glucosamine 1-carboxyvinyl-transferase (EC 2.5.1.7), encoded by Mycsm_04708.
- H(+) + undecaprenyldiphosphonato-N-acetyl-(N-acetylglucosaminyl)muramoyl-L-alanyl-gamma-D-glutamyl-L-lysyl-D-alanyl-D-alanine + UDP ⇌ undecaprenyldiphosphonato-N-acetylmuramoyl-L-alanyl-D-gamma-glutamyl-L-lysyl-D-alanyl-D-alanine + UDP-N-acetyl-alpha-D-glucosamine(2-) in the intracellular. UDP-N-acetyl-D-glucosamine:N-acetyl-alpha-D-muramyl(oyl-L-Ala-gamma-D-Glu-L-Lys-D-Ala-D-Ala)-diphosphoundecaprenol 4-beta-N-acetylglucosaminlytransferase (EC 2.4.1.227), encoded by Mycsm_03861.

Genes: Mycsm_03865, Mycsm_03866, Mycsm_03860, Mycsm_03863, Mycsm_02265, Mycsm_04708, Mycsm_00539, Mycsm_00487, Mycsm_03814, Mycsm_03861, Mycsm_03864

Subsystem: Peptidoglycan biosynthesis